iCTH665 (maranasgroup/iCTH669): Histidine metabolism
Organism: an organism or community that the file does not name
14 reactions and 15 genes.
The model file names no subsystems; reactions are grouped by the subsystem or pathway that their identifiers have in BiGG, VMH, KEGG or MetaCyc, so a group may be only a fragment of its pathway.

1. Phosphoribosylpyrophosphate synthetase, EC 2.7.6.1
   ATP_c + ribose 5 phosphate c → AMP_c + 5-Phospho-alpha-D-ribose 1-diphosphate  (cytosol)
   Genes: GenBank_ribose__phosphate_pyrophosphokinase_Clo1313_0218

2. ATP phosphoribosyltransferase, EC 2.4.2.17
   ATP_c + 5-Phospho-alpha-D-ribose 1-diphosphate → PPi_c + Phosphoribosyl ATP c  (cytosol)
   Genes: GenBank_histidyl__tRNA_synthetase_2_Clo1313_0421 or GenBank_ATP_phosphoribosyltransferase_Clo1313_0422

3. Phosphoribosyl-ATP pyrophosphatase, EC 3.6.1.31
   H2O_c + Phosphoribosyl ATP c → 2 H plus c + PPi_c + Phosphoribosyl AMP c  (cytosol)
   Genes: GenBank_phosphoribosyl__ATP_diphosphatase_Clo1313_0430

4. Histidine decarboxylase, EC 4.1.1.22, 4.1.1.28
   H plus c + L Histidine c → CO2_c + Histamine_c  (cytosol)
   Genes: GenBank_Pyridoxal__dependent_decarboxylase_Clo1313_0579

5. Phosphoribosyl-AMP cyclohydrolase, EC 3.5.4.19
   H2O_c + Phosphoribosyl AMP c → phosphoribosylformiminoaicar phosphate c  (cytosol)
   Genes: GenBank_phosphoribosyl__ATP_diphosphatase_Clo1313_0430

6. 1-(5-phosphoribosyl)-5-[(5-phosphoribosylamino)methylideneamino)imidazole-4-carboxamide isomerase, EC 5.3.1.16
   phosphoribosylformiminoaicar phosphate c → phosphoribulosylformimino AICAR phosphate c  (cytosol)
   Genes: GenBank_phosphoribosylformimino__5__aminoimidazole_carboxamide_ribotide_isomerase_Clo1313_0428

7. Imidazole-glycerol-3-phosphate synthase, EC 2.4.2.-, 4.1.3.-
   L Glutamine c + phosphoribulosylformimino AICAR phosphate c → AICAR_c + D erythro imidazol glycerol phosphate c + L Glutamate c + H plus c  (cytosol)
   Genes: GenBank_imidazole_glycerol_phosphate_synthase,_glutamine_amidotransferase_subunit_Clo1313_0427 or GenBank_imidazoleglycerol_phosphate_synthase,_cyclase_subunit_Clo1313_0429

8. Imidazoleglycerol-phosphate dehydratase, EC 4.2.1.19
   D erythro imidazol glycerol phosphate c → H2O_c + imidazole acetol phosphate c  (cytosol)
   Genes: GenBank_Imidazoleglycerol__phosphate_dehydratase_Clo1313_0425

9. L-histidinal:NAD+ oxidoreductase, EC 1.1.1.23
   L-Histidinal + H2O_c + NAD_c → 2 H plus c + L Histidine c + NADH_c  (cytosol)
   Genes: GenBank_histidinol_dehydrogenase_Clo1313_0423

10. Nalpha-(beta-alanyl)-L-histidine hydrolase, EC 3.4.13.3, 3.4.13.20
   L Carnosine c + H2O_c ⇌ beta Alanine c + L Histidine c  (cytosol)
   Genes: GenBank_aminoacyl__histidine_dipeptidase_Clo1313_0700

11. Histidinol-phosphatase, EC 3.1.3.15
   H2O_c + L histidinol phosphate c → L Histidinol c + Phosphate_c  (cytosol)
   Genes: GenBank_histidinol_phosphate_phosphatase_HisJ_family_Clo1313_1499

12. L-Histidinol:NAD+ oxidoreductase, EC 1.1.1.23
   L Histidinol c + NAD_c → L-Histidinal + H plus c + NADH_c  (cytosol)
   Genes: GenBank_histidinol_dehydrogenase_Clo1313_0423

13. Imidazole acetaldeyde dehydrogenase, EC 1.2.1.3
   H2O_c + Imidazole acetaldehyde c + NAD_c → 2 H plus c + 4 Imidazoleacetate c + NADH_c  (cytosol)
   Genes: GenBank_Aldehyde_Dehydrogenase_Clo1313_2911

14. Histidinol-phosphate transaminase, EC 2.6.1.9
   L Glutamate c + imidazole acetol phosphate c → 2 Oxoglutarate c + L histidinol phosphate c  (cytosol)
   Genes: GenBank_histidinol__phosphate_aminotransferase_Clo1313_0424 or GenBank_histidinol__phosphate_aminotransferase_Clo1313_1619

Genes: GenBank_ribose__phosphate_pyrophosphokinase_Clo1313_0218, GenBank_histidyl__tRNA_synthetase_2_Clo1313_0421, GenBank_ATP_phosphoribosyltransferase_Clo1313_0422, GenBank_histidinol_dehydrogenase_Clo1313_0423, GenBank_aminoacyl__histidine_dipeptidase_Clo1313_0700, GenBank_histidinol_phosphate_phosphatase_HisJ_family_Clo1313_1499, GenBank_histidinol__phosphate_aminotransferase_Clo1313_0424, GenBank_histidinol__phosphate_aminotransferase_Clo1313_1619, GenBank_Imidazoleglycerol__phosphate_dehydratase_Clo1313_0425, GenBank_phosphoribosyl__ATP_diphosphatase_Clo1313_0430, GenBank_Aldehyde_Dehydrogenase_Clo1313_2911, GenBank_imidazole_glycerol_phosphate_synthase,_glutamine_amidotransferase_subunit_Clo1313_0427, GenBank_imidazoleglycerol_phosphate_synthase,_cyclase_subunit_Clo1313_0429, GenBank_phosphoribosylformimino__5__aminoimidazole_carboxamide_ribotide_isomerase_Clo1313_0428, GenBank_Pyridoxal__dependent_decarboxylase_Clo1313_0579